AGORA2 Streptococcus pneumoniae GA44194: Phenylalanine metabolism
Organism: Streptococcus pneumoniae GA44194
11 reactions and 12 genes.

reaction | equation | compartment | EC | gene rule | PMID
DDPA: 3-deoxy-D-arabino-heptulosonate 7-phosphate synthetase | D-Erythrose 4-phosphate + Water + Phosphoenolpyruvate -> 2-Dehydro-3-deoxy-D-arabino-heptonate 7-phosphate + hydrogenphosphate | cytosol | 4.1.2.15 | unknown gene and (SPAR80_RS11180 or SPAR80_RS11185) and unknown gene | -
DHQS: 3-dehydroquinate synthase | 2-Dehydro-3-deoxy-D-arabino-heptonate 7-phosphate -> 3-Dehydroquinate + hydrogenphosphate | cytosol | 4.2.3.4 | SPAR80_RS09805 | -
DHQTi: 3-dehydroquinate dehydratase, irreversible | 3-Dehydroquinate -> 3-Dehydroshikimate + Water | cytosol | 4.2.1.10 | SPAR80_RS09815 | -
SHK3Dr: shikimate dehydrogenase | 3-Dehydroshikimate + proton + Nicotinamide adenine dinucleotide phosphate - reduced <-> Nicotinamide adenine dinucleotide phosphate + Shikimate | cytosol | 1.1.1.25 | SPAR80_RS09810 | -
SHKK: shikimate kinase | ATP + Shikimate -> ADP + proton + Shikimate 5-phosphate | cytosol | 2.7.1.71 | 760821.3.1330_1.peg | -
PSCVT: 3-phosphoshikimate 1-carboxyvinyltransferase | Phosphoenolpyruvate + Shikimate 5-phosphate <-> 5-O-(1-Carboxyvinyl)-3-phosphoshikimate + hydrogenphosphate | cytosol | 2.5.1.19 | 760821.3.1331_6.peg | -
CHORS: chorismate synthase | 5-O-(1-Carboxyvinyl)-3-phosphoshikimate -> chorismate + hydrogenphosphate | cytosol | 4.2.3.5 | 760821.3.1334_9.peg | -
CHORM: chorismate mutase | chorismate -> Prephenate | cytosol | 5.4.99.5 | 760821.3.1208_10.peg | -
LARGNAT: L-arogenate:2-oxoglutarate aminotransferase | L-Arogenate + Oxaloacetate <-> L-aspartate + Prephenate | cytosol | 2.6.1.57 | 760821.3.1489_21.peg or 760821.3.24_18.peg | -
PPNDH: prephenate dehydratase | proton + Prephenate -> Carbon dioxide + Water + keto-phenylpyruvate | cytosol | 4.2.1.51 | 760821.3.1329_13.peg | -
PHETA1: Phenylalanine Transaminase | 2-Oxoglutarate + L-phenylalanine <-> L-glutamate + keto-phenylpyruvate | cytosol | 2.6.1.1, 2.6.1.42, 2.6.1.5, 2.6.1.57, 2.6.1.58, 2.6.1.9 | 760821.3.1489_21.peg or 760821.3.24_18.peg | -